fatty acid elongation -- saturated in an organism or community that the file does not name
Subsystem of Coproplasma_avistercoris_corn_gapFilled_adapted (ParkinsonLab/Chicken_microbiome), a genome-scale metabolic model of an organism or community that the file does not name. It holds 14 reactions and 1 gene.

1. Butyryl-[acyl-carrier protein]:malonyl-CoA C-acyltransferase(decarboxylating, oxoacyl- and enoyl-reducing), EC 1.3.1.9
   H+ + NADH + But-2-enoyl-[acyl-carrier protein] → NAD + Butyryl-ACP  (cytosol)
   Genes: k141_355_377_1288
   KEGG R04429; MetaNetX MNXR108883

2. Tetradecanoyl-[acyl-carrier protein]:malonyl-CoA C-acyltransferase(decarboxylating, oxoacyl- and enoyl-reducing), EC 1.3.1.9
   H+ + NADH + (2E)-Tetradecenoyl-[acp] → NAD + Myristoyl-ACP  (cytosol)
   Genes: k141_355_377_1288
   KEGG R04966; MetaNetX MNXR109255

3. Dodecanoyl-[acyl-carrier protein]:malonyl-CoA C-acyltransferase(decarboxylating, oxoacyl- and enoyl-reducing), EC 1.3.1.9
   H+ + NADH + (2E)-Dodecenoyl-[acp] → NAD + Dodecanoyl-ACP  (cytosol)
   Genes: k141_355_377_1288
   KEGG R04724; MetaNetX MNXR109080

4. Octanoyl-[acyl-carrier protein]:malonyl-CoA C-acyltransferase(decarboxylating, oxoacyl- and enoyl-reducing), EC 1.3.1.9
   H+ + NADH + (2E)-Octenoyl-[acp] → NAD + Octanoyl-ACP  (cytosol)
   Genes: k141_355_377_1288
   KEGG R04958; MetaNetX MNXR109249

5. Hexanoyl-[acyl-carrier protein]:malonyl-CoA C-acyltransferase(decarboxylating, oxoacyl- and enoyl-reducing), EC 1.3.1.9
   H+ + NADH + (2E)-Hexenoyl-[acp] → NAD + Hexanoyl-ACP  (cytosol)
   Genes: k141_355_377_1288
   KEGG R04955; MetaNetX MNXR109246

6. Decanoyl-[acyl-carrier protein]:malonyl-CoA C-acyltransferase(decarboxylating, oxoacyl- and enoyl-reducing), EC 1.3.1.9
   H+ + NADH + (2E)-Decenoyl-[acp] → NAD + Decanoyl-ACP  (cytosol)
   Genes: k141_355_377_1288
   KEGG R04961; MetaNetX MNXR109252

7. Hexadecanoyl-[acyl-carrier protein]:malonyl-CoA C-acyltransferase(decarboxylating, oxoacyl- and enoyl-reducing), EC 1.3.1.9
   H+ + NADH + (2E)-Hexadecenoyl-[acp] → NAD + hexadecanoyl-acp  (cytosol)
   Genes: k141_355_377_1288
   KEGG R04969; MetaNetX MNXR109258

8. acyl-[acyl-carrier-protein]:NAD+ oxidoreductase, EC 1.3.1.9
   H+ + NADH + trans-2,3-Dehydroacyl-[acyl-carrier protein] → NAD + Acyl-[acyl-carrier protein]  (cytosol)
   Genes: k141_355_377_1288
   KEGG R01403; MetaNetX MNXR106970

9. rxn07579, EC 1.3.1.9
   H+ + NADH + (2E)-Octadecenoyl-[acp] → NAD + Stearoyl-[acyl-carrier protein]  (cytosol)
   Genes: k141_355_377_1288
   KEGG R07765; MetaNetX MNXR111353

10. enoyl-[acyl-carrier-protein] reductase (NADH) (n-C12:1), EC 1.3.1.9
   H+ + NADH + trans-3-cis-5-dodecenoyl-[acyl-carrier protein] ⇌ NAD + cis-dodec-5-enoyl-[acyl-carrier protein]  (cytosol)
   Genes: k141_355_377_1288

11. enoyl-[acyl-carrier-protein] reductase (NADH) (n-C14:1), EC 1.3.1.9
   H+ + NADH + trans-3-cis-7-myristoleoyl-[acyl-carrier protein] ⇌ NAD + Tetradecenoyl-ACP  (cytosol)
   Genes: k141_355_377_1288

12. trans hexadecenoyl-[acp] reductase, EC 1.3.1.9
   H+ + NADH + (2E)-Hexadecenoyl-[acp] → NAD + Palmitoyl-ACP  (cytosol)
   Genes: k141_355_377_1288

13. enoyl-[acyl-carrier-protein] reductase (NADH) (n-C16:1), EC 1.3.1.9
   H+ + NADH + trans-3-cis-9-palmitoleoyl-[acyl-carrier protein] ⇌ NAD + Hexadecenoyl-ACP  (cytosol)
   Genes: k141_355_377_1288

14. enoyl-[acyl-carrier-protein] reductase (NADH) (n-C18:1), EC 1.3.1.9
   H+ + NADH + trans-3-cis-11-vacceoyl-[acyl-carrier protein] ⇌ NAD + Octadecenoyl-ACP  (cytosol)
   Genes: k141_355_377_1288